Reactions with no subsystem in Lactiplantibacillus fabifermentans T30PCM01 (part 1 of 2)
Subsystem of Lactobacillus fabifermentans T30PCM01 (Tjmoutinho/Lactobacillus), a genome-scale metabolic model of Lactiplantibacillus fabifermentans T30PCM01. It holds 285 reactions and 253 genes.

- H2O + N-Acyl-L-aspartate <=> L-Aspartate + Carboxylic acid in the cytosol. N-Acyl-L-aspartate amidohydrolase (EC 3.5.1.15), encoded by 1400520_._3_._peg_._2270.
- H2O + gly-asp-L <=> Glycine + L-Aspartate in the cytosol. aminopeptidase (EC 3.4.13.18), encoded by 1400520_._3_._peg_._236 or 1400520_._3_._peg_._1356.
- H2O + Gly-Phe <=> Glycine + L-Phenylalanine in the cytosol. Gly-Phe aminopeptidase (EC 3.4.11.2), encoded by 1400520_._3_._peg_._236 or 1400520_._3_._peg_._1356.
- H2O + L-alanylglycine <=> Glycine + L-Alanine in the cytosol. aminopeptidase (EC 3.4.13.18), encoded by 1400520_._3_._peg_._236 or 1400520_._3_._peg_._1356.
- H2O + Gly-Tyr <=> Glycine + L-Tyrosine in the cytosol. Gly-Try aminopeptidase (EC 3.4.11.2), encoded by 1400520_._3_._peg_._236 or 1400520_._3_._peg_._1356.
- H2O + Gly-Gln <=> Glycine + L-Glutamine in the cytosol. aminopeptidase (EC 3.4.13.18), encoded by 1400520_._3_._peg_._236 or 1400520_._3_._peg_._1356.
- H2O + Gly-Cys <=> Glycine + L-Cysteine in the cytosol. Gly-Cys aminopeptidase (EC 3.4.11.2), encoded by 1400520_._3_._peg_._236 or 1400520_._3_._peg_._1356.
- H2O + gly-glu-L <=> L-Glutamate + Glycine in the cytosol. methionyl aminopeptidase, encoded by 1400520_._3_._peg_._236 or 1400520_._3_._peg_._1356.
- ATP + L-Glutamate + 10-Formyltetrahydrofolate => ADP + Phosphate + H+ + 10-Formyl-THF-L-glutamate in the cytosol. 10-Formyltetrahydrofolate:L-glutamate ligase (ADP-forming) (EC 6.3.2.12, 6.3.2.17), encoded by (1400520_._3_._peg_._2048 or 1400520_._3_._peg_._2789) and (1400520_._3_._peg_._2048 or 1400520_._3_._peg_._2789).
- H2O + ala-L-glu-L <=> L-Glutamate + L-Alanine in the cytosol. methionyl aminopeptidase, encoded by 1400520_._3_._peg_._236 or 1400520_._3_._peg_._1356.
- 2-Oxoglutarate + 4-Hydroxy-L-glutamate <=> L-Glutamate + 4-Hydroxy-2-oxoglutarate in the cytosol. 4-Hydroxy-L-glutamate:2-oxoglutarate aminotransferase (EC 2.6.1.23), encoded by 1400520_._3_._peg_._1152 or 1400520_._3_._peg_._1239 or 1400520_._3_._peg_._1241 or 1400520_._3_._peg_._1469 or 1400520_._3_._peg_._2319 or 1400520_._3_._peg_._2514 or 1400520_._3_._peg_._745.
- ATP + L-Glutamate + H+ <=> ADP + L-Glutamyl 1-phosphate in the cytosol. ATP:L-glutamate 1-phosphotransferase (EC 2.7.2.13), encoded by 1400520_._3_._peg_._665.
- 41.2914 ATP + 0.00793966 NAD + 0.00793966 NADP + 0.00793966 CoA + 0.00793966 FAD + 0.00793966 Pyridoxal phosphate + 0.00793966 S-Adenosyl-L-methionine + 0.261005 L-Glutamate + 0.00793966 Heme + 0.00793966 Mn2+ + 0.409331 Glycine + 0.00793966 Zn2+ + 0.267561 L-Alanine + 0.0424026 GTP + 0.323695 L-Lysine + 0.148326 L-Aspartate + 0.00793966 GSH + 0.00793966 Sulfate + 0.193398 L-Arginine + 0.0261242 CTP + 0.261005 L-Glutamine + 0.216753 L-Serine + 0.00793966 TPP + 0.00793966 Cu2+ + 0.113498 L-Methionine + 0.0282247 UTP + 0.00793966 Ca2+ + 0.0544956 L-Tryptophan + 0.176189 L-Phenylalanine + 41.257 H+ + 0.11104 L-Tyrosine + 0.056954 L-Cysteine + 0.00793966 Tetrahydrofolate + 0.00793966 Cl- + 0.34746 L-Leucine + 0.014808 dATP + 0.00793966 Putrescine + 0.0819482 L-Histidine + 0.161028 L-Proline + 0.148326 L-Asparagine + 0.00793966 Co2+ + 0.307716 L-Valine + 0.186842 L-Threonine + 0.00793966 Calomide + 0.00793966 10-Formyltetrahydrofolate + 0.00793966 K+ + 0.00793966 Riboflavin + 0.0120668 dGTP + 0.00793966 Mg + 0.00793966 Spermidine + 0.270429 L-Isoleucine + 0.00793966 5-Methyltetrahydrofolate + 0.0120668 dCTP + 0.014808 TTP + 0.00793966 Siroheme + 0.00180606 Bactoprenyl diphosphate + 0.00793966 Fe2+ + 0.00793966 fe3 + 0.00180606 tcam + 0.00793966 ACP + 0.00793966 2-Demethylmenaquinone 8 + 0.00793966 Menaquinone 8 + 0.00858713 phosphatidylethanolamine dioctadecanoyl + 0.00858713 Phosphatidylglycerol dioctadecanoyl + 0.00793966 Ubiquinone-8 + 0.00180606 Peptidoglycan polymer (n subunits) + 0.00180606 glycerol teichoic acid (n=45), linked, unsubstituted + 0.00180606 glycerol teichoic acid (n=45), linked, D-ala substituted + 0.00180606 glycerol teichoic acid (n=45), linked, glucose substituted + 0.00858713 Diisoheptadecanoylphosphatidylethanolamine + 0.00858713 Dianteisoheptadecanoylphosphatidylethanolamine + 0.00858713 Diisoheptadecanoylphosphatidylglycerol + 0.00858713 Dianteisoheptadecanoylphosphatidylglycerol + 0.00180606 Stearoyllipoteichoic acid (n=24), linked, unsubstituted + 0.00180606 Isoheptadecanoyllipoteichoic acid (n=24), linked, unsubstituted + 0.00180606 Anteisoheptadecanoyllipoteichoic acid (n=24), linked, unsubstituted + 0.00180606 Stearoyllipoteichoic acid (n=24), linked, glucose substituted + 0.00180606 Isoheptadecanoyllipoteichoic acid (n=24), linked, glucose substituted + 0.00180606 Anteisoheptadecanoyllipoteichoic acid (n=24), linked, glucose substituted + 0.00180606 Stearoyllipoteichoic acid (n=24), linked, N-acetyl-D-glucosamine + 0.00180606 Isoheptadecanoyllipoteichoic acid (n=24), linked, N-acetyl-D-glucosamine + 0.00180606 Anteisoheptadecanoyllipoteichoic acid (n=24), linked, N-acetyl-D-glucosamine + 0.00180606 Stearoyllipoteichoic acid (n=24), linked, D-alanine substituted + 0.00180606 Isoheptadecanoyllipoteichoic acid (n=24), linked, D-alanine substituted + 0.00180606 Anteisoheptadecanoyllipoteichoic acid (n=24), linked, D-alanine substituted + 0.00858713 Stearoylcardiolipin (B. subtilis) + 0.00858713 Isoheptadecanoylcardiolipin (B. subtilis) + 0.00858713 Anteisoheptadecanoylcardiolipin (B. subtilis) + Protein biosynthesis + DNA replication + RNA transcription => 45.354 H2O + 41.257 ADP + 41.2491 Phosphate + 0.184896 PPi + 0.00793966 Dimethylbenzimidazole + 0.00793966 Cobinamide + Biomass + 0.00793966 apo-ACP + 0.00722423 Peptidoglycan polymer (n-1 subunits) in the cytosol. GramPositiveBiomass auto biomass, no gene assigned.
- Prenol-45n teichoic acid-glucose substituted + Peptidoglycan polymer (n-1 subunits) <=> H+ + Undecaprenylphosphate + glycerol teichoic acid (n=45), linked, glucose substituted in the cytosol. Teichoic acid (glucose substituted) export (EC 3.6.3.40), encoded by 1400520_._3_._peg_._1658 and 1400520_._3_._peg_._702.
- Prenol-45n teichoic acid + Peptidoglycan polymer (n-1 subunits) <=> H+ + Undecaprenylphosphate + glycerol teichoic acid (n=45), linked, unsubstituted in the cytosol. Teichoic acid (unsubstituted) export (EC 3.6.3.40), encoded by 1400520_._3_._peg_._1658 and 1400520_._3_._peg_._702.
- Prenol-45n teichoic acid-alanine substituted + Peptidoglycan polymer (n-1 subunits) <=> H+ + Undecaprenylphosphate + glycerol teichoic acid (n=45), linked, D-ala substituted in the cytosol. Teichoic acid (D-alanine substituted) export (EC 3.6.3.40), encoded by 1400520_._3_._peg_._1658 and 1400520_._3_._peg_._702.
- Undecaprenyl-diphospho-N-acetylmuramoyl--N-acetylglucosamine-L-ala-D-glu-meso-2-6-diaminopimeloyl-D-ala-D-ala + Peptidoglycan polymer (n-1 subunits) <=> Bactoprenyl diphosphate + Peptidoglycan polymer (n subunits) in the cytosol. Peptidoglycan subunit synthesis, encoded by 1400520_._3_._peg_._1246 or 1400520_._3_._peg_._1471.
- H2O + ala-L-Thr-L <=> L-Alanine + L-Threonine in the cytosol. methionyl aminopeptidase, encoded by 1400520_._3_._peg_._236 or 1400520_._3_._peg_._1356.
- H2O + Ala-Gln <=> L-Alanine + L-Glutamine in the cytosol. aminopeptidase (EC 3.4.13.18), encoded by 1400520_._3_._peg_._236 or 1400520_._3_._peg_._1356.
- H2O + ala-L-asp-L <=> L-Alanine + L-Aspartate in the cytosol. aminopeptidase (EC 3.4.13.18), encoded by 1400520_._3_._peg_._236 or 1400520_._3_._peg_._1356.
- H2O + Ala-His <=> L-Alanine + L-Histidine in the cytosol. aminopeptidase (EC 3.4.13.18), encoded by 1400520_._3_._peg_._236 or 1400520_._3_._peg_._1356.
- H2O + H+ + met-L-ala-L <=> L-Alanine + L-Methionine in the cytosol. methionyl aminopeptidase, encoded by 1400520_._3_._peg_._236 or 1400520_._3_._peg_._1356.
- H2O + Gly-Met <=> Glycine + L-Methionine in the cytosol. aminopeptidase (EC 3.4.13.18), encoded by 1400520_._3_._peg_._236 or 1400520_._3_._peg_._1356.
- H2O + Gly-Leu <=> Glycine + L-Leucine in the cytosol. Gly-Leu aminopeptidase (EC 3.4.11.2), encoded by 1400520_._3_._peg_._236 or 1400520_._3_._peg_._1356.
- H2O + Glycodeoxycholate <=> Glycine + Deoxycholate in the cytosol. Glycodeoxycholate amidohydrolase (EC 3.5.1.24), encoded by 1400520_._3_._peg_._1664.
- H2O + gly-asn-L <=> Glycine + L-Asparagine in the cytosol. methionyl aminopeptidase, encoded by 1400520_._3_._peg_._236 or 1400520_._3_._peg_._1356.
- H2O + Taurodeoxycholate <=> Taurine + Deoxycholate in the cytosol. Taurodeoxycholate amidohydrolase (EC 3.5.1.24), encoded by 1400520_._3_._peg_._1664.
- H2O + 2 NAD + L-Histidinol <=> 2 NADH + 3 H+ + L-Histidine in the cytosol. L-Histidinol:NAD+ oxidoreductase (EC 1.1.1.23), encoded by 1400520_._3_._peg_._2210.
- ATP + L-Tyrosine + L-Cysteine + 1-deoxy-D-xylulose5-phosphate => H2O + CO2 + PPi + AMP + L-Alanine + 2 H+ + 4-Methyl-5--2-phosphoethyl-thiazole + 4-Hydroxy-benzylalcohol in the cytosol. thiazole phosphate synthesis, encoded by 1400520_._3_._peg_._1911.
- Succinate + H+ + Cystathionine <=> L-Cysteine + O-Succinyl-L-homoserine in the cytosol. O-Succinyl-L-homoserine succinate-lyase (adding cysteine) (EC 2.5.1.48), encoded by 1400520_._3_._peg_._2284.
- H2O + O-Acylcarnitine <=> Carboxylic acid + H+ + Carnitine in the cytosol. O-Acylcarnitine acylhydrolase (EC 3.1.1.28), encoded by 1400520_._3_._peg_._1945.
- H2O + Amide <=> NH3 + Carboxylic acid in the cytosol. rxn07056 (EC 3.5.1.1, 3.5.1.12, 3.5.1.19), encoded by 1400520_._3_._peg_._2231 or 1400520_._3_._peg_._2859.
- 24 UDP-glucose + Palmitoyllipoteichoic acid (n=24), linked, unsubstituted <=> 24 UDP + Palmitoyllipoteichoic acid (n=24), linked, glucose substituted in the cytosol. palmitoyl-lipoteichoic acid synthesis (n=24), linked, glucose substituted (EC 2.4.1.52), encoded by 1400520_._3_._peg_._2657 or 1400520_._3_._peg_._2658 or 1400520_._3_._peg_._2659 or 1400520_._3_._peg_._3176 or 1400520_._3_._peg_._3177 or 1400520_._3_._peg_._3178.
- CoA + Myristoyl-ACP <=> Myristoyl-CoA + ACP in the cytosol. [Acyl-carrier-protein] acetyltransferase, encoded by 1400520_._3_._peg_._1416.
- CoA + H+ + Octodecanoyl-ACP <=> strcoa + ACP in the cytosol. stearyl-ACP:[acyl-carrier-protein] transferase (EC 2.3.1.3), encoded by 1400520_._3_._peg_._1416.
- CoA + 2 H+ + 13-methyl-tetra-decanoyl-ACP <=> fa3coa + ACP in the cytosol. 13-methyl-tetra-decanoyl-ACP:[acyl-carrier-protein] transferase (EC 2.3.1.0), encoded by 1400520_._3_._peg_._1416.
- 2-Methylbutyryl-CoA + ACP <=> CoA + H+ + 2-methylbutyryl-ACP in the cytosol. 2-methylbutanoyl-CoA:[acyl-carrier-protein] transferase (EC 2.3.1.0), encoded by 1400520_._3_._peg_._1416.
- Malonyl-acyl-carrierprotein- + 2-methylbutyryl-ACP => CO2 + ACP + 4-methyl-3-oxo-hexanoyl-ACP in the cytosol. 4-methyl-3-oxo-hexanoyl-ACP:malonyl-[acyl-carrier-protein] C-acyltransferase (decarboxylating) (EC 2.3.1.0), encoded by (1400520_._3_._peg_._1414 or 1400520_._3_._peg_._532) and 1400520_._3_._peg_._1418.
- Isobutyryl-CoA + ACP <=> CoA + H+ + isobutyryl-ACP in the cytosol. 2-methylpropionyl-CoA:[acyl-carrier-protein] transferase (EC 2.3.1.0), encoded by 1400520_._3_._peg_._1416.
- Malonyl-acyl-carrierprotein- + isobutyryl-ACP => CO2 + ACP + 4-methyl-3-oxo-pentanoyl-ACP in the cytosol. 2-methylpropionyl-ACP:malonyl-[acyl-carrier-protein] C-acyltransferase (decarboxylating) (EC 2.3.1.0), encoded by (1400520_._3_._peg_._1414 or 1400520_._3_._peg_._532) and 1400520_._3_._peg_._1418.
- CoA + 2 H+ + 14-methyl-hexa-decanoyl-ACP <=> fa12coa + ACP in the cytosol. 14-methyl-hexa-decanoyl-ACP:[acyl-carrier-protein] transferase (EC 2.3.1.0), encoded by 1400520_._3_._peg_._1416.
- Glycerol-3-phosphate + fa12coa => CoA + 1-anteisoheptadecanoyl-sn-glycerol 3-phosphate in the cytosol. anteisoheptadecanoyl-glycerol-3-phosphate O-acyltransferase (EC 2.3.1.15), no gene assigned.
- fa12coa + 1-anteisoheptadecanoyl-sn-glycerol 3-phosphate => CoA + H+ + 1,2-dianteisoheptadecanoyl-sn-glycerol 3-phosphate in the cytosol. anteisoheptadecanoyl-1-acylglycerol-3-phosphate O-acyltransferase (EC 2.3.1.51), no gene assigned.
- CTP + 1,2-dianteisoheptadecanoyl-sn-glycerol 3-phosphate <=> PPi + H+ + CDP-1,2-dianteisoheptadecanoylglycerol in the cytosol. anteisoheptadecanoyl-phosphatidate cytidylyltransferase (EC 2.7.7.41), encoded by 1400520_._3_._peg_._1713.
- Glycerol-3-phosphate + CDP-1,2-dianteisoheptadecanoylglycerol <=> CMP + Dianteisoheptadecanoylphosphatidylglycerophosphate in the cytosol. anteisoheptadecanoyl-CDPdiacylglycerol:sn-glycerol-3-phosphate 3-phosphatidyltransferase (EC 2.7.8.5), encoded by 1400520_._3_._peg_._2032.
- H2O + Dianteisoheptadecanoylphosphatidylglycerophosphate => Phosphate + H+ + Dianteisoheptadecanoylphosphatidylglycerol in the cytosol. anteisoheptadecanoyl-Phosphatidylglycerophosphate phosphohydrolase (EC 3.1.3.27), no gene assigned.
- 2 Dianteisoheptadecanoylphosphatidylglycerol => Glycerol + Anteisoheptadecanoylcardiolipin (B. subtilis) in the cytosol. anteisoheptadecanoyl-cardiolipin synthase, no gene assigned.
- H2O + Glycerophosphoglycerol <=> H+ + Glycerol-3-phosphate + Glycerol in the cytosol. Glycerophosphodiester phosphodiesterase (Glycerophosphoglycerol) (EC 3.1.4.46), encoded by 1400520_._3_._peg_._1193 or 1400520_._3_._peg_._1334 or 1400520_._3_._peg_._2247.
- Glycerol-3-phosphate + CDP-1,2-diisopentadecanoylglycerol <=> CMP + Diisopentadecanoylphosphatidylglycerophosphate in the cytosol. isopentadecanoyl-CDPdiacylglycerol:sn-glycerol-3-phosphate 3-phosphatidyltransferase (EC 2.7.8.5), encoded by 1400520_._3_._peg_._2032.
- Glycerol-3-phosphate + CDP-1,2-dianteisopentadecanoylglycerol <=> CMP + Dianteisopentadecanoylphosphatidylglycerophosphate in the cytosol. anteisopentadecanoyl-CDPdiacylglycerol:sn-glycerol-3-phosphate 3-phosphatidyltransferase (EC 2.7.8.5), encoded by 1400520_._3_._peg_._2032.
- Glycerol-3-phosphate + CDP-1,2-dihexadecanoylglycerol <=> CMP + Phosphatidylglycerophosphate dihexadecanoyl in the cytosol. Phosphatidylglycerol synthase (n-C16:0) (EC 2.7.8.5), encoded by 1400520_._3_._peg_._2032.
- Glycerol-3-phosphate + CDP-1,2-dioctadec-11-enoylglycerol <=> CMP + Phosphatidylglycerophosphate dioctadec-11-enoyl in the cytosol. Phosphatidylglycerol synthase (n-C18:1) (EC 2.7.8.5), encoded by 1400520_._3_._peg_._2032.
- Glycerol-3-phosphate + CDP-1,2-diisohexadecanoylglycerol <=> CMP + Diisohexadecanoylphosphatidylglycerophosphate in the cytosol. isohexadecanoyl-CDPdiacylglycerol:sn-glycerol-3-phosphate 3-phosphatidyltransferase (EC 2.7.8.5), encoded by 1400520_._3_._peg_._2032.
- Glycerol-3-phosphate + CDP-1,2-dioctadecanoylglycerol <=> CMP + Phosphatidylglycerophosphate dioctadecanoyl in the cytosol. Phosphatidylglycerol synthase (n-C18:0) (EC 2.7.8.5), encoded by 1400520_._3_._peg_._2032.
- Glycerol-3-phosphate + CDP-1,2-ditetradec-7-enoylglycerol <=> CMP + Phosphatidylglycerophosphate ditetradec-7-enoyl in the cytosol. Phosphatidylglycerol synthase (n-C14:1) (EC 2.7.8.5), encoded by 1400520_._3_._peg_._2032.
- Glycerol-3-phosphate + CDP-1,2-ditetradecanoylglycerol <=> CMP + Phosphatidylglycerophosphate ditetradecanoyl in the cytosol. Phosphatidylglycerol synthase (n-C14:0) (EC 2.7.8.5), encoded by 1400520_._3_._peg_._2032.
- Glycerol-3-phosphate + CDP-1,2-diisoheptadecanoylglycerol <=> CMP + Diisoheptadecanoylphosphatidylglycerophosphate in the cytosol. isoheptadecanoyl-CDPdiacylglycerol:sn-glycerol-3-phosphate 3-phosphatidyltransferase (EC 2.7.8.5), encoded by 1400520_._3_._peg_._2032.
- H2O + Diisoheptadecanoylphosphatidylglycerophosphate => Phosphate + H+ + Diisoheptadecanoylphosphatidylglycerol in the cytosol. isoheptadecanoyl-Phosphatidylglycerophosphate phosphohydrolase (EC 3.1.3.27), no gene assigned.
- 2 Diisoheptadecanoylphosphatidylglycerol => Glycerol + Isoheptadecanoylcardiolipin (B. subtilis) in the cytosol. isoheptadecanoyl-cardiolipin synthase, no gene assigned.
- Glycerol-3-phosphate + CDP-1,2-diisotetradecanoylglycerol <=> CMP + Diisotetradecanoylphosphatidylglycerophosphate in the cytosol. isotetradecanoyl-CDPdiacylglycerol:sn-glycerol-3-phosphate 3-phosphatidyltransferase (EC 2.7.8.5), encoded by 1400520_._3_._peg_._2032.
- Glycerol-3-phosphate + CDP-1,2-didodecanoylglycerol <=> CMP + Phosphatidylglycerophosphate didodecanoyl in the cytosol. Phosphatidylglycerol synthase (n-C12:0) (EC 2.7.8.5), encoded by 1400520_._3_._peg_._2032.
- Glycerol-3-phosphate + CDP-1,2-dihexadec-9-enoylglycerol <=> CMP + Phosphatidylglycerophosphate dihexadec-9-enoyl in the cytosol. Phosphatidylglycerol synthase (n-C16:1) (EC 2.7.8.5), encoded by 1400520_._3_._peg_._2032.
- 2 H+ + Glycerol-3-phosphate + ocdca => H2O + 2-octadecanoyl-sn-glycerol 3-phosphate in the cytosol. Lysophospholipase L2 (2-acylglycerophosphotidate, n-C18:0) (EC 3.1.1.5), no gene assigned.
- H+ + ocdca + 2-octadecanoyl-sn-glycerol 3-phosphate => H2O + 1,2-dioctadecanoyl-sn-glycerol 3-phosphate in the cytosol. Phospholipase A1 (phosphatidate, n-C18:0) (periplasm) (EC 3.1.1.32), no gene assigned.
- CTP + 1,2-dioctadecanoyl-sn-glycerol 3-phosphate <=> PPi + H+ + CDP-1,2-dioctadecanoylglycerol in the cytosol. CDP-diacylglycerol synthetase (n-C18:0) (EC 2.7.7.41), encoded by 1400520_._3_._peg_._1713.
- ADP + 1,2-dioctadecanoyl-sn-glycerol 3-phosphate => ATP + 1,2-Diacyl-sn-glycerol dioctadecanoyl in the cytosol. diacylglycerol kinase (n-C18:0) (EC 2.7.1.107), no gene assigned.
- UDP-glucose + 1,2-Diacyl-sn-glycerol dioctadecanoyl => UDP + Monoglucosyl-1,2 distearoylglycerol in the cytosol. stearoyl-UDP-glucosyltransferase (monoglucosyl), no gene assigned.
- UDP-glucose + Monoglucosyl-1,2 distearoylglycerol => UDP + Diglucosyl-1,2 distearoylglycerol in the cytosol. stearoyl-UDP-glucosyltransferase (diglucosyl), no gene assigned.
- 24 CDPglycerol + Diglucosyl-1,2 distearoylglycerol => 24 CMP + 24 H+ + Stearoyllipoteichoic acid (n=24), linked, unsubstituted in the cytosol. stearoyl-lipoteichoic acid synthesis (n=24), linked, unsubstituted (EC 2.7.8.12), no gene assigned.
- 24 UDP-glucose + Stearoyllipoteichoic acid (n=24), linked, unsubstituted <=> 24 UDP + Stearoyllipoteichoic acid (n=24), linked, glucose substituted in the cytosol. stearoyl-lipoteichoic acid synthesis (n=24), linked, glucose substituted (EC 2.4.1.52), encoded by 1400520_._3_._peg_._2657 or 1400520_._3_._peg_._2658 or 1400520_._3_._peg_._2659 or 1400520_._3_._peg_._3176 or 1400520_._3_._peg_._3177 or 1400520_._3_._peg_._3178.
- 24 ATP + 24 D-Alanine + Stearoyllipoteichoic acid (n=24), linked, unsubstituted => 24 PPi + 24 AMP + 48 H+ + Stearoyllipoteichoic acid (n=24), linked, D-alanine substituted in the cytosol. stearoyl-lipoteichoic acid synthesis (n=24), unlinked, D-alanine substituted, encoded by 1400520_._3_._peg_._1688.
- 24 UDP-N-acetylglucosamine + Stearoyllipoteichoic acid (n=24), linked, unsubstituted => 24 UDP + Stearoyllipoteichoic acid (n=24), linked, N-acetyl-D-glucosamine in the cytosol. stearoyl-lipoteichoic acid synthesis (n=24), linked, N-acetylglucosamine substituted (EC 2.7.8.-), no gene assigned.
- Glycerol-3-phosphate + fa11coa => CoA + 1-isoheptadecanoyl-sn-glycerol 3-phosphate in the cytosol. isoheptadecanoyl-glycerol-3-phosphate O-acyltransferase (EC 2.3.1.15), no gene assigned.
- fa11coa + 1-isoheptadecanoyl-sn-glycerol 3-phosphate => CoA + H+ + 1,2-diisoheptadecanoyl-sn-glycerol 3-phosphate in the cytosol. isoheptadecanoyl-1-acylglycerol-3-phosphate O-acyltransferase (EC 2.3.1.51), no gene assigned.
- CTP + 1,2-diisoheptadecanoyl-sn-glycerol 3-phosphate <=> PPi + H+ + CDP-1,2-diisoheptadecanoylglycerol in the cytosol. isoheptadecanoyl-phosphatidate cytidylyltransferase (EC 2.7.7.41), encoded by 1400520_._3_._peg_._1713.
- L-Serine + CDP-1,2-diisoheptadecanoylglycerol => CMP + 2 H+ + Diisoheptadecanoylphosphatidylserine in the cytosol. isoheptadecanoyl-CDPdiacylglycerol-serine O-phosphatidyltransferase (EC 2.7.8.8), no gene assigned.
- 2 H+ + Diisoheptadecanoylphosphatidylserine => CO2 + Diisoheptadecanoylphosphatidylethanolamine in the cytosol. isoheptadecanoyl-phosphatidylserine decarboxylase (EC 4.1.1.65), no gene assigned.
- ADP + 1,2-diisoheptadecanoyl-sn-glycerol 3-phosphate => ATP + 1,2-Diisoheptadecanoyl-sn-glycerol in the cytosol. isoheptadecanoyl-Diacylglycerol kinase (EC 2.7.1.107), no gene assigned.
- UDP-glucose + 1,2-Diisoheptadecanoyl-sn-glycerol => UDP + Monoglucosyl-1,2 diisoheptadecanoylglycerol in the cytosol. isoheptadecanoyl-UDP-glucosyltransferase (monoglucosyl), no gene assigned.
- UDP-glucose + Monoglucosyl-1,2 diisoheptadecanoylglycerol => UDP + Diglucosyl-1,2 diisoheptadecanoylglycerol in the cytosol. isoheptadecanoyl-UDP-glucosyltransferase (diglucosyl), no gene assigned.
- 24 CDPglycerol + Diglucosyl-1,2 diisoheptadecanoylglycerol => 24 CMP + 24 H+ + Isoheptadecanoyllipoteichoic acid (n=24), linked, unsubstituted in the cytosol. isoheptadecanoyl-lipoteichoic acid synthesis (n=24), linked, unsubstituted (EC 2.7.8.12), no gene assigned.
- 24 UDP-glucose + Isoheptadecanoyllipoteichoic acid (n=24), linked, unsubstituted <=> 24 UDP + Isoheptadecanoyllipoteichoic acid (n=24), linked, glucose substituted in the cytosol. isoheptadecanoyl-lipoteichoic acid synthesis (n=24), linked, glucose substituted (EC 2.4.1.52), encoded by 1400520_._3_._peg_._2657 or 1400520_._3_._peg_._2658 or 1400520_._3_._peg_._2659 or 1400520_._3_._peg_._3176 or 1400520_._3_._peg_._3177 or 1400520_._3_._peg_._3178.
- 24 ATP + 24 D-Alanine + Isoheptadecanoyllipoteichoic acid (n=24), linked, unsubstituted => 24 PPi + 24 AMP + 48 H+ + Isoheptadecanoyllipoteichoic acid (n=24), linked, D-alanine substituted in the cytosol. isoheptadecanoyl-lipoteichoic acid synthesis (n=24), unlinked, D-alanine substituted, encoded by 1400520_._3_._peg_._1688.
- 24 UDP-N-acetylglucosamine + Isoheptadecanoyllipoteichoic acid (n=24), linked, unsubstituted => 24 UDP + Isoheptadecanoyllipoteichoic acid (n=24), linked, N-acetyl-D-glucosamine in the cytosol. isoheptadecanoyl-lipoteichoic acid synthesis (n=24), linked, N-acetylglucosamine substituted (EC 2.7.8.-), no gene assigned.
- L-Serine + CDP-1,2-dianteisoheptadecanoylglycerol => CMP + 2 H+ + Dianteisoheptadecanoylphosphatidylserine in the cytosol. anteisoheptadecanoyl-CDPdiacylglycerol-serine O-phosphatidyltransferase (EC 2.7.8.8), no gene assigned.
- 2 H+ + Dianteisoheptadecanoylphosphatidylserine => CO2 + Dianteisoheptadecanoylphosphatidylethanolamine in the cytosol. anteisoheptadecanoyl-phosphatidylserine decarboxylase (EC 4.1.1.65), no gene assigned.
- ADP + 1,2-dianteisoheptadecanoyl-sn-glycerol 3-phosphate => ATP + 1,2-Dianteisoheptadecanoyl-sn-glycerol in the cytosol. anteisoheptadecanoyl-Diacylglycerol kinase (EC 2.7.1.107), no gene assigned.
- UDP-glucose + 1,2-Dianteisoheptadecanoyl-sn-glycerol => UDP + Monoglucosyl-1,2 dianteisoheptadecanoylglycerol in the cytosol. anteisoheptadecanoyl-UDP-glucosyltransferase (monoglucosyl), no gene assigned.
- UDP-glucose + Monoglucosyl-1,2 dianteisoheptadecanoylglycerol => UDP + Diglucosyl-1,2 dianteisoheptadecanoylglycerol in the cytosol. anteisoheptadecanoyl-UDP-glucosyltransferase (diglucosyl), no gene assigned.
- 24 CDPglycerol + Diglucosyl-1,2 dianteisoheptadecanoylglycerol => 24 CMP + 24 H+ + Anteisoheptadecanoyllipoteichoic acid (n=24), linked, unsubstituted in the cytosol. anteisoheptadecanoyl-lipoteichoic acid synthesis (n=24), linked, unsubstituted (EC 2.7.8.12), no gene assigned.
- 24 UDP-glucose + Anteisoheptadecanoyllipoteichoic acid (n=24), linked, unsubstituted <=> 24 UDP + Anteisoheptadecanoyllipoteichoic acid (n=24), linked, glucose substituted in the cytosol. anteisoheptadecanoyl-lipoteichoic acid synthesis (n=24), linked, glucose substituted (EC 2.4.1.52), encoded by 1400520_._3_._peg_._2657 or 1400520_._3_._peg_._2658 or 1400520_._3_._peg_._2659 or 1400520_._3_._peg_._3176 or 1400520_._3_._peg_._3177 or 1400520_._3_._peg_._3178.
- 24 ATP + 24 D-Alanine + Anteisoheptadecanoyllipoteichoic acid (n=24), linked, unsubstituted => 24 PPi + 24 AMP + 48 H+ + Anteisoheptadecanoyllipoteichoic acid (n=24), linked, D-alanine substituted in the cytosol. anteisoheptadecanoyl-lipoteichoic acid synthesis (n=24), unlinked, D-alanine substituted, encoded by 1400520_._3_._peg_._1688.
- 24 UDP-N-acetylglucosamine + Anteisoheptadecanoyllipoteichoic acid (n=24), linked, unsubstituted => 24 UDP + Anteisoheptadecanoyllipoteichoic acid (n=24), linked, N-acetyl-D-glucosamine in the cytosol. anteisoheptadecanoyl-lipoteichoic acid synthesis (n=24), linked, N-acetylglucosamine substituted (EC 2.7.8.-), no gene assigned.
- CoA + 2 H+ + 12-methyl-tetra-decanoyl-ACP <=> fa4coa + ACP in the cytosol. 12-methyl-tetra-decanoyl-ACP:[acyl-carrier-protein] transferase (EC 2.3.1.0), encoded by 1400520_._3_._peg_._1416.
- CoA + 2 H+ + 12-methyl-tridecanoyl-ACP <=> fa1coa + ACP in the cytosol. 12-methyl-tridecanoyl-ACP:[acyl-carrier-protein] transferase (EC 2.3.1.0), encoded by 1400520_._3_._peg_._1416.
- CoA + 2 H+ + 15-methyl-hexa-decanoyl-ACP <=> fa11coa + ACP in the cytosol. 15-methyl-hexa-decanoyl-ACP:[acyl-carrier-protein] transferase (EC 2.3.1.0), encoded by 1400520_._3_._peg_._1416.
- CoA + 2 H+ + 14-methyl-pentadecanoyl-ACP <=> fa6coa + ACP in the cytosol. 14-methyl-pentadecanoyl-ACP:[acyl-carrier-protein] transferase (EC 2.3.1.0), encoded by 1400520_._3_._peg_._1416.
- Isovaleryl-CoA + ACP <=> CoA + H+ + isovaleryl-ACP in the cytosol. 3-methylbutanoyl-CoA:[acyl-carrier-protein] transferase (EC 2.3.1.0), encoded by 1400520_._3_._peg_._1416.
- Malonyl-acyl-carrierprotein- + isovaleryl-ACP => CO2 + ACP + 5-methyl-3-oxo-hexanoyl-ACP in the cytosol. 3-methylbutanoyl-ACP:malonyl-[acyl-carrier-protein] C-acyltransferase (decarboxylating) (EC 2.3.1.0), encoded by (1400520_._3_._peg_._1414 or 1400520_._3_._peg_._532) and 1400520_._3_._peg_._1418.
- NADPH + H+ + 5-methyl-3-oxo-hexanoyl-ACP => NADP + 5-methyl-3-hydroxy-hexanoyl-ACP in the cytosol. 5-methyl-3-oxo-hexanoyl-ACP:NADP+ oxidoreductase (EC 1.1.1.0), no gene assigned.
- 5-methyl-3-hydroxy-hexanoyl-ACP => H2O + 5-methyl-trans-hex-2-enoyl-ACP in the cytosol. 5-methyl-3-hydroxy-hexanoyl-ACP hydro-lyase (EC 4.2.1.0), no gene assigned.
- NADH + H+ + 5-methyl-trans-hex-2-enoyl-ACP => NAD + 5-methyl-hexanoyl-ACP in the cytosol. 5-methyl-trans-hex-2-enoyl-ACP:NAD+ oxidoreductase (A-specific) (EC 1.3.1.0), encoded by 1400520_._3_._peg_._1424.
- Malonyl-acyl-carrierprotein- + 5-methyl-hexanoyl-ACP => CO2 + ACP + 7-methyl-3-oxo-octanoyl-ACP in the cytosol. 5-methyl-hexanoyl-ACP:malonyl-[acyl-carrier-protein] C-acyltransferase (decarboxylating) (EC 2.3.1.0), encoded by (1400520_._3_._peg_._1414 or 1400520_._3_._peg_._532) and 1400520_._3_._peg_._1418.
- NADPH + H+ + 7-methyl-3-oxo-octanoyl-ACP => NADP + 7-methyl-3-hydroxy-octanoyl-ACP in the cytosol. 7-methyl-3-oxo-octanoyl-ACP:NADP+ oxidoreductase (EC 1.1.1.0), no gene assigned.
- 7-methyl-3-hydroxy-octanoyl-ACP => H2O + 7-methyl-trans-oct-2-enoyl-ACP in the cytosol. 7-methyl-3-hydroxy-octanoyl-ACP hydro-lyase (EC 4.2.1.0), no gene assigned.
- NADH + H+ + 7-methyl-trans-oct-2-enoyl-ACP => NAD + 7-methyl-octanoyl-ACP in the cytosol. 7-methyl-trans-oct-2-enoyl-ACP:NAD+ oxidoreductase (A-specific) (EC 1.3.1.0), encoded by 1400520_._3_._peg_._1424.
- Malonyl-acyl-carrierprotein- + 7-methyl-octanoyl-ACP => CO2 + ACP + 9-methyl-3-oxo-decanoyl-ACP in the cytosol. 7-methyl-octanoyl-ACP:malonyl-[acyl-carrier-protein] C-acyltransferase (decarboxylating) (EC 2.3.1.0), encoded by (1400520_._3_._peg_._1414 or 1400520_._3_._peg_._532) and 1400520_._3_._peg_._1418.
- NADPH + H+ + 9-methyl-3-oxo-decanoyl-ACP => NADP + 9-methyl-3-hydroxy-decanoyl-ACP in the cytosol. 9-methyl-3-oxo-decanoyl-ACP:NADP+ oxidoreductase (EC 1.1.1.0), no gene assigned.
- 9-methyl-3-hydroxy-decanoyl-ACP => H2O + 9-methyl-trans-dec-2-enoyl-ACP in the cytosol. 9-methyl-3-hydroxy-decanoyl-ACP hydro-lyase (EC 4.2.1.0), no gene assigned.
- NADH + H+ + 9-methyl-trans-dec-2-enoyl-ACP => NAD + 9-methyl-decanoyl-ACP in the cytosol. 9-methyl-trans-dec-2-enoyl-ACP:NAD+ oxidoreductase (A-specific) (EC 1.3.1.0), encoded by 1400520_._3_._peg_._1424.
- Malonyl-acyl-carrierprotein- + 9-methyl-decanoyl-ACP => CO2 + ACP + 11-methyl-3-oxo-dodecanoyl-ACP in the cytosol. 9-methyl-decanoyl-ACP:malonyl-[acyl-carrier-protein] C-acyltransferase (decarboxylating) (EC 2.3.1.0), encoded by (1400520_._3_._peg_._1414 or 1400520_._3_._peg_._532) and 1400520_._3_._peg_._1418.
- NADPH + H+ + 11-methyl-3-oxo-dodecanoyl-ACP => NADP + 11-methyl-3-hydroxy-dodecanoyl-ACP in the cytosol. 11-methyl-3-oxo-dodecanoyl-ACP:NADP+ oxidoreductase (EC 1.1.1.0), no gene assigned.
- 11-methyl-3-hydroxy-dodecanoyl-ACP => H2O + 11-methyl-trans-dodec-2-enoyl-ACP in the cytosol. 11-methyl-3-hydroxy-dodecanoyl-ACP hydro-lyase (EC 4.2.1.0), no gene assigned.
- NADH + H+ + 11-methyl-trans-dodec-2-enoyl-ACP => NAD + 11-methyl-dodecanoyl-ACP in the cytosol. 11-methyl-trans-dodec-2-enoyl-ACP:NAD+ oxidoreductase (A-specific) (EC 1.3.1.0), encoded by 1400520_._3_._peg_._1424.
- Malonyl-acyl-carrierprotein- + 11-methyl-dodecanoyl-ACP => CO2 + ACP + 13-methyl-3-oxo-tetra-decanoyl-ACP in the cytosol. 11-methyl-dodecanoyl-ACP:malonyl-[acyl-carrier-protein] C-acyltransferase (decarboxylating) (EC 2.3.1.0), encoded by (1400520_._3_._peg_._1414 or 1400520_._3_._peg_._532) and 1400520_._3_._peg_._1418.
- NADPH + H+ + 13-methyl-3-oxo-tetra-decanoyl-ACP => NADP + 13-methyl-3-hydroxy-tetra-decanoyl-ACP in the cytosol. 13-methyl-3-oxo-tetra-decanoyl-ACP:NADP+ oxidoreductase (EC 1.1.1.0), no gene assigned.
- 13-methyl-3-hydroxy-tetra-decanoyl-ACP => H2O + 13-methyl-trans-tetra-dec-2-enoyl-ACP in the cytosol. 13-methyl-3-hydroxy-tetra-decanoyl-ACP hydro-lyase (EC 4.2.1.0), no gene assigned.
- NADH + H+ + 13-methyl-trans-tetra-dec-2-enoyl-ACP => NAD + 13-methyl-tetra-decanoyl-ACP in the cytosol. 13-methyl-trans-tetra-dec-2-enoyl-ACP:NAD+ oxidoreductase (A-specific) (EC 1.3.1.0), encoded by 1400520_._3_._peg_._1424.
- Malonyl-acyl-carrierprotein- + 13-methyl-tetra-decanoyl-ACP => CO2 + ACP + 15-methyl-3-oxo-hexa-decanoyl-ACP in the cytosol. 13-methyl-tetra-decanoyl-ACP:malonyl-[acyl-carrier-protein] C-acyltransferase (decarboxylating) (EC 2.3.1.0), encoded by (1400520_._3_._peg_._1414 or 1400520_._3_._peg_._532) and 1400520_._3_._peg_._1418.
- NADPH + H+ + 15-methyl-3-oxo-hexa-decanoyl-ACP => NADP + 15-methyl-3-hydroxy-hexa-decanoyl-ACP in the cytosol. 15-methyl-3-oxo-hexa-decanoyl-ACP:NADP+ oxidoreductase (EC 1.1.1.0), no gene assigned.
- 15-methyl-3-hydroxy-hexa-decanoyl-ACP => H2O + 15-methyl-trans-hexa-dec-2-enoyl-ACP in the cytosol. 15-methyl-3-hydroxy-hexa-decanoyl-ACP hydro-lyase (EC 4.2.1.0), no gene assigned.
- NADH + H+ + 15-methyl-trans-hexa-dec-2-enoyl-ACP => NAD + 15-methyl-hexa-decanoyl-ACP in the cytosol. 15-methyl-trans-hexa-dec-2-enoyl-ACP:NAD+ oxidoreductase (A-specific) (EC 1.3.1.0), encoded by 1400520_._3_._peg_._1424.
- NADPH + H+ + 4-methyl-3-oxo-hexanoyl-ACP => NADP + 4-methyl-3-hydroxy-hexanoyl-ACP in the cytosol. 4-methyl-3-oxo-hexanoyl-ACP:NADP+ oxidoreductase (EC 1.1.1.0), no gene assigned.
- 4-methyl-3-hydroxy-hexanoyl-ACP => H2O + 4-methyl-trans-hex-2-enoyl-ACP in the cytosol. 4-methyl-3-hydroxy-hexanoyl-ACP hydro-lyase (EC 4.2.1.0), no gene assigned.
- NADH + H+ + 4-methyl-trans-hex-2-enoyl-ACP => NAD + 4-methyl-hexanoyl-ACP in the cytosol. 4-methyl-trans-hex-2-enoyl-ACP:NAD+ oxidoreductase (A-specific) (EC 1.3.1.0), encoded by 1400520_._3_._peg_._1424.
- Malonyl-acyl-carrierprotein- + 4-methyl-hexanoyl-ACP => CO2 + ACP + 6-methyl-3-oxo-octanoyl-ACP in the cytosol. 4-methyl-hexanoyl-ACP:malonyl-[acyl-carrier-protein] C-acyltransferase (decarboxylating) (EC 2.3.1.0), encoded by (1400520_._3_._peg_._1414 or 1400520_._3_._peg_._532) and 1400520_._3_._peg_._1418.
- NADPH + H+ + 6-methyl-3-oxo-octanoyl-ACP => NADP + 6-methyl-3-hydroxy-octanoyl-ACP in the cytosol. 6-methyl-3-oxo-octanoyl-ACP:NADP+ oxidoreductase (EC 1.1.1.0), no gene assigned.
- 6-methyl-3-hydroxy-octanoyl-ACP => H2O + 6-methyl-trans-oct-2-enoyl-ACP in the cytosol. 6-methyl-3-hydroxy-octanoyl-ACP hydro-lyase (EC 4.2.1.0), no gene assigned.
- NADH + H+ + 6-methyl-trans-oct-2-enoyl-ACP => NAD + 6-methyl-octanoyl-ACP in the cytosol. 6-methyl-trans-oct-2-enoyl-ACP:NAD+ oxidoreductase (A-specific) (EC 1.3.1.0), encoded by 1400520_._3_._peg_._1424.
- Malonyl-acyl-carrierprotein- + 6-methyl-octanoyl-ACP => CO2 + ACP + 8-methyl-3-oxo-decanoyl-ACP in the cytosol. 6-methyl-octanoyl-ACP:malonyl-[acyl-carrier-protein] C-acyltransferase (decarboxylating) (EC 2.3.1.0), encoded by (1400520_._3_._peg_._1414 or 1400520_._3_._peg_._532) and 1400520_._3_._peg_._1418.
- NADPH + H+ + 8-methyl-3-oxo-decanoyl-ACP => NADP + 8-methyl-3-hydroxy-decanoyl-ACP in the cytosol. 8-methyl-3-oxo-decanoyl-ACP:NADP+ oxidoreductase (EC 1.1.1.0), no gene assigned.
- 8-methyl-3-hydroxy-decanoyl-ACP => H2O + 8-methyl-trans-dec-2-enoyl-ACP in the cytosol. 8-methyl-3-hydroxy-decanoyl-ACP hydro-lyase (EC 4.2.1.0), no gene assigned.
- NADH + H+ + 8-methyl-trans-dec-2-enoyl-ACP => NAD + 8-methyl-decanoyl-ACP in the cytosol. 8-methyl-trans-dec-2-enoyl-ACP:NAD+ oxidoreductase (A-specific) (EC 1.3.1.0), encoded by 1400520_._3_._peg_._1424.
- Malonyl-acyl-carrierprotein- + 8-methyl-decanoyl-ACP => CO2 + ACP + 10-methyl-3-oxo-dodecanoyl-ACP in the cytosol. 8-methyl-decanoyl-ACP:malonyl-[acyl-carrier-protein] C-acyltransferase (decarboxylating) (EC 2.3.1.0), encoded by (1400520_._3_._peg_._1414 or 1400520_._3_._peg_._532) and 1400520_._3_._peg_._1418.
- NADPH + H+ + 10-methyl-3-oxo-dodecanoyl-ACP => NADP + 10-methyl-3-hydroxy-dodecanoyl-ACP in the cytosol. 10-methyl-3-oxo-dodecanoyl-ACP:NADP+ oxidoreductase (EC 1.1.1.0), no gene assigned.
- 10-methyl-3-hydroxy-dodecanoyl-ACP => H2O + 10-methyl-trans-dodec-2-enoyl-ACP in the cytosol. 10-methyl-3-hydroxy-dodecanoyl-ACP hydro-lyase (EC 4.2.1.0), no gene assigned.
- NADH + H+ + 10-methyl-trans-dodec-2-enoyl-ACP => NAD + 10-methyl-dodecanoyl-ACP in the cytosol. 10-methyl-trans-dodec-2-enoyl-ACP:NAD+ oxidoreductase (A-specific) (EC 1.3.1.0), encoded by 1400520_._3_._peg_._1424.
- Malonyl-acyl-carrierprotein- + 10-methyl-dodecanoyl-ACP => CO2 + ACP + 12-methyl-3-oxo-tetra-decanoyl-ACP in the cytosol. 10-methyl-dodecanoyl-ACP:malonyl-[acyl-carrier-protein] C-acyltransferase (decarboxylating) (EC 2.3.1.0), encoded by (1400520_._3_._peg_._1414 or 1400520_._3_._peg_._532) and 1400520_._3_._peg_._1418.
- NADPH + H+ + 12-methyl-3-oxo-tetra-decanoyl-ACP => NADP + 12-methyl-3-hydroxy-tetra-decanoyl-ACP in the cytosol. 12-methyl-3-oxo-tetra-decanoyl-ACP:NADP+ oxidoreductase (EC 1.1.1.0), no gene assigned.
- 12-methyl-3-hydroxy-tetra-decanoyl-ACP => H2O + 12-methyl-trans-tetra-dec-2-enoyl-ACP in the cytosol. 12-methyl-3-hydroxy-tetra-decanoyl-ACP hydro-lyase (EC 4.2.1.0), no gene assigned.
- NADH + H+ + 12-methyl-trans-tetra-dec-2-enoyl-ACP => NAD + 12-methyl-tetra-decanoyl-ACP in the cytosol. 12-methyl-trans-tetra-dec-2-enoyl-ACP:NAD+ oxidoreductase (A-specific) (EC 1.3.1.0), encoded by 1400520_._3_._peg_._1424.
- Malonyl-acyl-carrierprotein- + 12-methyl-tetra-decanoyl-ACP => CO2 + ACP + 14-methyl-3-oxo-hexa-decanoyl-ACP in the cytosol. 12-methyl-tetra-decanoyl-ACP:malonyl-[acyl-carrier-protein] C-acyltransferase (decarboxylating) (EC 2.3.1.0), encoded by (1400520_._3_._peg_._1414 or 1400520_._3_._peg_._532) and 1400520_._3_._peg_._1418.
- NADPH + H+ + 14-methyl-3-oxo-hexa-decanoyl-ACP => NADP + 14-methyl-3-hydroxy-hexa-decanoyl-ACP in the cytosol. 14-methyl-3-oxo-hexa-decanoyl-ACP:NADP+ oxidoreductase (EC 1.1.1.0), no gene assigned.